ROS detoxification in Campylobacter coli H6
Subsystem of AGORA2 Campylobacter coli H6, a genome-scale metabolic model of Campylobacter coli H6, version 2.01. It holds 3 reactions and 8 genes.

- 2 H+ + 2 superoxide -> Hydrogen peroxide + O2 in the cytosol. Superoxide Dismutase (EC 1.15.1.1), encoded by CCO91_RS03610.
- Hydrogen peroxide + Reduced thioredoxin -> 2 H2O + Oxidized thioredoxin in the cytosol. hydrogen peroxide reductase (thioredoxin) (EC 1.11.1.7), encoded by FOC43_RS02085 or CCO91_RS03720 or WP_002778824.1 or WP_002829429.1 or FOC43_RS01610.
- 2 Hydrogen peroxide -> 2 H2O + O2 in the cytosol. Hydrogen-Peroxide:Hydrogen-Peroxide Oxidoreductase Ec:1.11.1.6, encoded by (CCO91_RS01105 or WP_002798038.1) or (CCO91_RS01105 or WP_002798038.1).